One subsystem of 148942.549 (emmamglass/PATHGENN), a genome-scale metabolic model of Streptococcus equi subsp. equi: 14 reactions and 15 genes.
The model file names no subsystems; reactions are grouped by the subsystem or pathway that their identifiers have in BiGG, VMH, KEGG or MetaCyc, so a group may be only a fragment of its pathway.
Identifiers like fpla:A4U99_07255 are KEGG genes, often of other species, which seem to stand in for this genome's matching genes.

1. HPROa, EC 1.5.1.2
   trans-4-Hydroxy-L-proline + NAD ⇌ 3-Hydroxy-L-1-pyrroline-5-carboxylate + NADH + 2 H+  (cytosol)
   Genes: fpla:A4U99_07255 or seu:SEQ_2135

2. L-hydroxyproline dehydrogenase (NADP), EC 1.5.1.2
   NADP + trans-4-Hydroxy-L-proline ⇌ NADPH + 2 H+ + 3-Hydroxy-L-1-pyrroline-5-carboxylate  (cytosol)
   Genes: fpla:A4U99_07255 or seu:SEQ_2135

3. ARGININE-DEIMINASE-RXN, EC 3.5.3.6
   L-Arginine + H2O → Citrulline + NH3  (cytosol)
   Genes: sezo:SeseC_00690

4. L-erythro-4-Hydroxyglutamate:2-oxoglutarate aminotransferase, EC 2.6.1.1, 2.6.1.23
   (2S,4R)-2-amino-4-hydroxypentanedioate + 2-Oxoglutarate ⇌ (2R)-2-hydroxy-4-oxopentanedioate + L-Glutamate  (cytosol)
   Genes: barb:AOA66_0838

5. ATP-L-glutamate 5-phosphotransferase, EC 2.7.2.11
   ATP + L-Glutamate ⇌ L-Glutamyl 5-phosphate + ADP  (cytosol)
   Genes: sez:Sez_1591

6. Glutamate-5-Semialdehyde Dehydrogenase, Glyoxysome, EC 1.2.1.41
   NADPH + H+ + L-Glutamyl 5-phosphate → L-Glutamate5-semialdehyde + NADP + Phosphate  (cytosol)
   Genes: sequ:Q426_00905

7. 4-Guanidinobutanamide amidohydrolase, EC 3.5.1.4
   4-Guanidinobutanamide + H2O → 4-Guanidinobutanoate + NH3  (cytosol)
   Genes: sezo:SeseC_01512 or lagg:B0E33_10030 or vei:Veis_0353

8. Urea-1-carboxylate amidohydrolase, EC 3.5.1.54
   Allophanate + H2O + 3 H+ → 2 CO2 + 2 NH3  (cytosol)
   Genes: ndp:E2C04_14660

9. Acetyl-Coa:Putrescine N-Acetyltransferase, EC 2.3.1.57
   Putrescine + Acetyl-CoA → N-Acetylputrescine + CoA + H+  (cytosol)
   Genes: hdl:HALDL1_16270 or lan:Lacal_0008

10. Carbamoyl-phosphate:L-ornithine carbamoyltransferase, EC 2.1.3.3
   Ornithine + Carbamoylphosphate → Phosphate + H+ + Citrulline  (cytosol)
   Genes: sez:Sez_0570

11. Creatinine amidohydrolase, EC 3.5.2.10
   Creatinine + H2O ⇌ Creatine  (cytosol)
   Genes: crs:FQB35_12790

12. L-Ornithine Ammonia-Lyase (Cyclizing; L-Proline-Forming), EC 4.3.1.12
   Ornithine → L-Proline + NH3  (cytosol)
   Genes: car:cauri_1343

13. 1-pyrroline-5-carboxylate reductase, EC 1.5.1.2
   L-Proline + NADP ⇌ 1-Pyrroline-5-carboxylate + NADPH + 2 H+  (cytosol)
   Genes: fpla:A4U99_07255 or seu:SEQ_2135

14. 1-pyrroline-5-carboxylate reductase, EC 1.5.1.2
   NAD + L-Proline ⇌ NADH + 2 H+ + 1-Pyrroline-5-carboxylate  (cytosol)
   Genes: fpla:A4U99_07255 or seu:SEQ_2135

Genes: fpla:A4U99_07255, seu:SEQ_2135, sezo:SeseC_00690, barb:AOA66_0838, sezo:SeseC_01512, lagg:B0E33_10030, vei:Veis_0353, ndp:E2C04_14660, hdl:HALDL1_16270, lan:Lacal_0008, sez:Sez_0570, sez:Sez_1591, crs:FQB35_12790, car:cauri_1343, sequ:Q426_00905

Subsystem: Arginine and proline metabolism